One subsystem of AGORA 1.03 Leuconostoc lactis KACC 91922, a genome-scale metabolic model of Leuconostoc lactis KACC 91922: 7 reactions and 8 genes.

1. Thiamin Pyrophosphokinase (Ec 2.7.6.2)
   ATP + Thiamin => AMP + H+ + Thiamine diphosphate  (cytosol)
   Genes: g.241841.CDS.460

2. thiaminase, EC 3.5.99.2
   H2O + Thiamin => 4-Amino-5-hydroxymethyl-2-methylpyrimidine + 4-Methyl-5-(2-hydroxyethyl)-thiazole + H+  (cytosol)
   Genes: g.241841.CDS.576 or g.241841.CDS.1133

3. hydroxymethylpyrimidine kinase (ATP), EC 2.7.1.49
   4-Amino-5-hydroxymethyl-2-methylpyrimidine + ATP => 4-Amino-2-methyl-5-phosphomethylpyrimidine + ADP + H+  (cytosol)
   Genes: g.241841.CDS.1012 or g.241841.CDS.1491

4. phosphomethylpyrimidine kinase, EC 2.7.4.7
   4-Amino-2-methyl-5-phosphomethylpyrimidine + ATP => 2-Methyl-4-amino-5-hydroxymethylpyrimidine diphosphate + ADP  (cytosol)
   Genes: g.241841.CDS.1012 or g.241841.CDS.1491

5. thiamine-phosphate diphosphorylase, EC 2.5.1.3
   2-Methyl-4-amino-5-hydroxymethylpyrimidine diphosphate + 4-Methyl-5-(2-phosphoethyl)-thiazole + H+ => Diphosphate + Thiamin monophosphate  (cytosol)
   Genes: g.241841.CDS.1612

6. thiamine-phosphate kinase, EC 2.7.4.16
   ATP + Thiamin monophosphate => ADP + Thiamine diphosphate  (cytosol)
   Genes: g.241841.CDS.722

7. hydroxyethylthiazole kinase, EC 2.7.1.50
   4-Methyl-5-(2-hydroxyethyl)-thiazole + ATP => 4-Methyl-5-(2-phosphoethyl)-thiazole + ADP + H+  (cytosol)
   Genes: g.241841.CDS.1378

Genes: g.241841.CDS.1378, g.241841.CDS.1012, g.241841.CDS.1491, g.241841.CDS.460, g.241841.CDS.576, g.241841.CDS.1133, g.241841.CDS.722, g.241841.CDS.1612

Subsystem: Thiamine metabolism